One subsystem of ecModel_batch (SysBioChalmers/EnzymeConstrained_humanModels), a genome-scale metabolic model of Homo sapiens: 34 reactions and 99 genes.

reaction | equation | compartment | EC | gene rule | PMID
(arm) | H2O + PPi → pmet_HMR_3975 | endoplasmic reticulum | - | LHPP or PPA2 or PRUNE1 or PPA1 | -
(No1) | pmet_HMR_3975 [endoplasmic reticulum] + 4.9759e-06 prot_Q9H008 [extracellular] → H+ [endoplasmic reticulum] + 2 Pi [endoplasmic reticulum] | several | - | LHPP | -
(No2) | pmet_HMR_3975 [endoplasmic reticulum] + 4.9759e-06 prot_Q9H2U2 [extracellular] → H+ [endoplasmic reticulum] + 2 Pi [endoplasmic reticulum] | several | - | PPA2 | -
(No3) | pmet_HMR_3975 [endoplasmic reticulum] + 4.9759e-06 prot_Q86TP1 [extracellular] → H+ [endoplasmic reticulum] + 2 Pi [endoplasmic reticulum] | several | - | PRUNE1 | -
(No4) | pmet_HMR_3975 [endoplasmic reticulum] + 4.9759e-06 prot_Q15181 [extracellular] → H+ [endoplasmic reticulum] + 2 Pi [endoplasmic reticulum] | several | - | PPA1 | -
(arm) | H2O + PPi → pmet_HMR_3977 | cytosol | - | LHPP or PPA2 or PRUNE1 or PPA1 | -
(No1) | 4.9759e-06 prot_Q9H008 [extracellular] + pmet_HMR_3977 [cytosol] → H+ [cytosol] + 2 Pi [cytosol] | several | - | LHPP | -
(No2) | 4.9759e-06 prot_Q9H2U2 [extracellular] + pmet_HMR_3977 [cytosol] → H+ [cytosol] + 2 Pi [cytosol] | several | - | PPA2 | -
(No3) | 4.9759e-06 prot_Q86TP1 [extracellular] + pmet_HMR_3977 [cytosol] → H+ [cytosol] + 2 Pi [cytosol] | several | - | PRUNE1 | -
(No4) | 4.9759e-06 prot_Q15181 [extracellular] + pmet_HMR_3977 [cytosol] → H+ [cytosol] + 2 Pi [cytosol] | several | - | PPA1 | -
(arm) | H2O + PPi → pmet_HMR_3979 | peroxisome | - | LHPP or PPA2 or PRUNE1 or PPA1 | -
(No1) | 4.9759e-06 prot_Q9H008 [extracellular] + pmet_HMR_3979 [peroxisome] → H+ [peroxisome] + 2 Pi [peroxisome] | several | - | LHPP | -
(No2) | 4.9759e-06 prot_Q9H2U2 [extracellular] + pmet_HMR_3979 [peroxisome] → H+ [peroxisome] + 2 Pi [peroxisome] | several | - | PPA2 | -
(No3) | 4.9759e-06 prot_Q86TP1 [extracellular] + pmet_HMR_3979 [peroxisome] → H+ [peroxisome] + 2 Pi [peroxisome] | several | - | PRUNE1 | -
(No4) | 4.9759e-06 prot_Q15181 [extracellular] + pmet_HMR_3979 [peroxisome] → H+ [peroxisome] + 2 Pi [peroxisome] | several | - | PPA1 | -
(arm) | FADH2 + ubiquinone → pmet_HMR_6911 | mitochondria | - | ETFB or ETFA or SDHC or ETFDH | -
(No1) | pmet_HMR_6911 [mitochondria] + 3.4125e-06 prot_P38117 [extracellular] → FAD [mitochondria] + ubiquinol [mitochondria] | several | - | ETFB | -
(No2) | pmet_HMR_6911 [mitochondria] + 3.4125e-06 prot_P13804 [extracellular] → FAD [mitochondria] + ubiquinol [mitochondria] | several | - | ETFA | -
(No3) | 3.4125e-06 prot_Q99643 [extracellular] + pmet_HMR_6911 [mitochondria] → FAD [mitochondria] + ubiquinol [mitochondria] | several | - | SDHC | -
(No4) | pmet_HMR_6911 [mitochondria] + 3.4125e-06 prot_Q16134 [extracellular] → FAD [mitochondria] + ubiquinol [mitochondria] | several | - | ETFDH | -
(arm) | H2O + PPi → pmet_HMR_6912 | mitochondria | - | LHPP or PPA2 or PRUNE1 or PPA1 | -
(No1) | 4.9759e-06 prot_Q9H008 [extracellular] + pmet_HMR_6912 [mitochondria] → H+ [mitochondria] + 2 Pi [mitochondria] | several | - | LHPP | -
(No2) | 4.9759e-06 prot_Q9H2U2 [extracellular] + pmet_HMR_6912 [mitochondria] → H+ [mitochondria] + 2 Pi [mitochondria] | several | - | PPA2 | -
(No3) | 4.9759e-06 prot_Q86TP1 [extracellular] + pmet_HMR_6912 [mitochondria] → H+ [mitochondria] + 2 Pi [mitochondria] | several | - | PRUNE1 | -
(No4) | 4.9759e-06 prot_Q15181 [extracellular] + pmet_HMR_6912 [mitochondria] → H+ [mitochondria] + 2 Pi [mitochondria] | several | - | PPA1 | -
(No1) | ADP [mitochondria] + Pi [mitochondria] + 3 H+ [inner mitochondria] + 1.634e-05 prot_O75947 [extracellular] + 1.634e-05 prot_O75964 [extracellular] + 1.634e-05 prot_P00846 [extracellular] + 1.634e-05 prot_P03928 [extracellular] + 1.634e-05 prot_P05496 [extracellular] + 1.634e-05 prot_P06576 [extracellular] + 1.634e-05 prot_P18859 [extracellular] + 1.634e-05 prot_P24539 [extracellular] + 1.634e-05 prot_P25705 [extracellular] + 1.634e-05 prot_P30049 [extracellular] + 1.634e-05 prot_P36542 [extracellular] + 1.634e-05 prot_P48047 [extracellular] + 1.634e-05 prot_P48201 [extracellular] + 1.634e-05 prot_P56134 [extracellular] + 1.634e-05 prot_P56378 [extracellular] + 1.634e-05 prot_P56381 [extracellular] + 1.634e-05 prot_P56385 [extracellular] + 1.634e-05 prot_Q06055 [extracellular] + 1.634e-05 prot_Q96IX5 [extracellular] → ATP [mitochondria] + 2 H+ [mitochondria] + H2O [mitochondria] | several | - | ATP5F1D and ATP5F1B and ATP5PB and ATP5F1E and ATP5MC2 and ATP5F1A and ATP5MC3 and ATP5PF and ATP5MJ and ATP5MC1 and ATP5F1C and ATP5MG and ATP5PD and ATP5ME and ATP5MK and MT-ATP6 and MT-ATP8 and ATP5MF and ATP5PO | -
(No1) | 5 H+ [mitochondria] + NADH [mitochondria] + ubiquinone [mitochondria] + 0.00010288 prot_O00217 [extracellular] + 0.00010288 prot_O00483 [extracellular] + 0.00010288 prot_O14561 [extracellular] + 0.00010288 prot_O15239 [extracellular] + 0.00010288 prot_O43181 [extracellular] + 0.00010288 prot_O43674 [extracellular] + 0.00010288 prot_O43676 [extracellular] + 0.00010288 prot_O43677 [extracellular] + 0.00010288 prot_O43678 [extracellular] + 0.00010288 prot_O43920 [extracellular] + 0.00010288 prot_O75251 [extracellular] + 0.00010288 prot_O75306 [extracellular] + 0.00010288 prot_O75380 [extracellular] + 0.00010288 prot_O75438 [extracellular] + 0.00010288 prot_O75489 [extracellular] + 0.00010288 prot_O95139 [extracellular] + 0.00010288 prot_O95167 [extracellular] + 0.00010288 prot_O95168 [extracellular] + 0.00010288 prot_O95169 [extracellular] + 0.00010288 prot_O95178 [extracellular] + 0.00010288 prot_O95298 [extracellular] + 0.00010288 prot_O95299 [extracellular] + 0.00010288 prot_O96000 [extracellular] + 0.00010288 prot_P03886 [extracellular] + 0.00010288 prot_P03891 [extracellular] + 0.00010288 prot_P03897 [extracellular] + 0.00010288 prot_P03901 [extracellular] + 0.00010288 prot_P03905 [extracellular] + 0.00010288 prot_P03915 [extracellular] + 0.00010288 prot_P03923 [extracellular] + 0.00010288 prot_P17568 [extracellular] + 0.00010288 prot_P19404 [extracellular] + 0.00010288 prot_P28331 [extracellular] + 0.00010288 prot_P49821 [extracellular] + 0.00010288 prot_P51970 [extracellular] + 0.00010288 prot_P56181 [extracellular] + 0.00010288 prot_P56556 [extracellular] + 0.00010288 prot_Q16718 [extracellular] + 0.00010288 prot_Q16795 [extracellular] + 0.00010288 prot_Q86Y39 [extracellular] + 0.00010288 prot_Q9NX14 [extracellular] + 0.00010288 prot_Q9P0J0 [extracellular] + 0.00010288 prot_Q9UI09 [extracellular] + 0.00010288 prot_Q9Y6M9 [extracellular] → NAD+ [mitochondria] + ubiquinol [mitochondria] + 4 H+ [inner mitochondria] | several | - | NDUFAB1 and NDUFS1 and NDUFB4 and NDUFB2 and NDUFB7 and NDUFC1 and NDUFS8 and NDUFS7 and NDUFB3 and NDUFA8 and NDUFA1 and NDUFA5 and NDUFA10 and NDUFA2 and NDUFB5 and NDUFA9 and NDUFB10 and NDUFS6 and NDUFB11 and NDUFB9 and NDUFC2 and NDUFS2 and NDUFV3 and NDUFS4 and NDUFB6 and NDUFB8 and NDUFV1 and NDUFS5 and NDUFA3 and NDUFA11 and NDUFV2 and NDUFB1 and NDUFA12 and NDUFA6 and NDUFA13 and COXFA4 and MT-ND6 and MT-ND2 and MT-ND5 and MT-ND3 and MT-ND4 and MT-ND1 and MT-ND4L and NDUFS3 | -
(reversible) (arm) | FAD + ubiquinol → pmet_HMR_6911_REV | mitochondria | - | ETFB or ETFA or SDHC or ETFDH | -
(reversible) (No1) | 3.4125e-06 prot_P38117 [extracellular] + pmet_HMR_6911_REV [mitochondria] → FADH2 [mitochondria] + ubiquinone [mitochondria] | several | - | ETFB | -
(reversible) (No2) | 3.4125e-06 prot_P13804 [extracellular] + pmet_HMR_6911_REV [mitochondria] → FADH2 [mitochondria] + ubiquinone [mitochondria] | several | - | ETFA | -
(reversible) (No3) | 3.4125e-06 prot_Q99643 [extracellular] + pmet_HMR_6911_REV [mitochondria] → FADH2 [mitochondria] + ubiquinone [mitochondria] | several | - | SDHC | -
(reversible) (No4) | 3.4125e-06 prot_Q16134 [extracellular] + pmet_HMR_6911_REV [mitochondria] → FADH2 [mitochondria] + ubiquinone [mitochondria] | several | - | ETFDH | -
(No1) | 2 ferricytochrome C [mitochondria] + 2 H+ [mitochondria] + ubiquinol [mitochondria] + 1.9841e-06 prot_O14949 [extracellular] + 1.9841e-06 prot_O14957 [extracellular] + 1.9841e-06 prot_P00156 [extracellular] + 1.9841e-06 prot_P07919 [extracellular] + 1.9841e-06 prot_P08574 [extracellular] + 1.9841e-06 prot_P14927 [extracellular] + 1.9841e-06 prot_P22695 [extracellular] + 1.9841e-06 prot_P31930 [extracellular] + 1.9841e-06 prot_P47985 [extracellular] + 1.9841e-06 prot_Q9UDW1 [extracellular] → 2 ferrocytochrome C [mitochondria] + ubiquinone [mitochondria] + 4 H+ [inner mitochondria] | several | - | UQCRC1 and UQCR11 and UQCRC2 and UQCRB and UQCRQ and UQCRFS1 and UQCRH and CYC1 and UQCR10 and MT-CYB | -
CYOOm3i (No1) | 4 ferrocytochrome C [mitochondria] + 7.92 H+ [mitochondria] + O2 [mitochondria] + 9.2593e-05 prot_P00395 [extracellular] + 9.2593e-05 prot_P00403 [extracellular] + 9.2593e-05 prot_P00414 [extracellular] + 9.2593e-05 prot_P09669 [extracellular] + 9.2593e-05 prot_P10176 [extracellular] + 9.2593e-05 prot_P10606 [extracellular] + 9.2593e-05 prot_P12074 [extracellular] + 9.2593e-05 prot_P13073 [extracellular] + 9.2593e-05 prot_P14854 [extracellular] + 9.2593e-05 prot_P15954 [extracellular] + 9.2593e-05 prot_P20674 [extracellular] + 9.2593e-05 prot_P24310 [extracellular] + 9.2593e-05 prot_P24311 [extracellular] + 9.2593e-05 prot_Q02221 [extracellular] + 9.2593e-05 prot_Q6YFQ2 [extracellular] + 9.2593e-05 prot_Q7Z4L0 [extracellular] + 9.2593e-05 prot_Q8TF08 [extracellular] + 9.2593e-05 prot_Q96KJ9 [extracellular] → 4 ferricytochrome C [mitochondria] + 1.96 H2O [mitochondria] + 0.02 O2- [mitochondria] + 4 H+ [inner mitochondria] | several | - | COX6A1 and COX6B1 and COX7C and COX4I2 and COX4I1 and COX7B and COX5B and COX6A2 and COX6B2 and COX7A1 and COX6C and COX7B2 and COX8A and COX5A and COX8C and MT-CO2 and MT-CO1 and MT-CO3 | -

Genes: LHPP, PPA2, PRUNE1, PPA1, ETFB, ETFA, SDHC, ETFDH, ATP5F1D, ATP5F1B, ATP5PB, ATP5F1E, ATP5MC2, ATP5F1A, ATP5MC3, ATP5PF, ATP5MJ, ATP5MC1, ATP5F1C, ATP5MG, ATP5PD, ATP5ME, ATP5MK, MT-ATP6, MT-ATP8, ATP5MF, ATP5PO, UQCRC1, UQCR11, UQCRC2, UQCRB, UQCRQ, UQCRFS1, UQCRH, CYC1, UQCR10, MT-CYB, NDUFAB1, NDUFS1, NDUFB4, NDUFB2, NDUFB7, NDUFC1, NDUFS8, NDUFS7, NDUFB3, NDUFA8, NDUFA1, NDUFA5, NDUFA10, NDUFA2, NDUFB5, NDUFA9, NDUFB10, NDUFS6, NDUFB11, NDUFB9, NDUFC2, NDUFS2, NDUFV3, NDUFS4, NDUFB6, NDUFB8, NDUFV1, NDUFS5, NDUFA3, NDUFA11, NDUFV2, NDUFB1, NDUFA12, NDUFA6, NDUFA13, COXFA4, MT-ND6, MT-ND2, MT-ND5, MT-ND3, MT-ND4, MT-ND1, MT-ND4L, NDUFS3, COX6A1, COX6B1, COX7C, COX4I2, COX4I1, COX7B, COX5B, COX6A2, COX6B2, COX7A1, COX6C, COX7B2, COX8A, COX5A, COX8C, MT-CO2, MT-CO1, MT-CO3

Subsystem: Oxidative phosphorylation